acetoacetate degradation (to acetyl CoA) in an organism or community that the file does not name
Subsystem of R_bromii_L263 (cumbof/muODE), a genome-scale metabolic model of an organism or community that the file does not name. It holds 20 reactions and 1 gene.

- CoA + 3-Oxoadipyl-CoA → Acetyl-CoA + Succinyl-CoA in the cytosol. Succinyl-CoA:acetyl-CoA C-acyltransferase (EC 2.3.1.16, 2.3.1.9), encoded by NZ_DS480316_1_36.
- 2 Acetyl-CoA ⇌ CoA + Acetoacetyl-CoA in the cytosol. Acetyl-CoA:acetyl-CoA C-acetyltransferase (EC 2.3.1.16, 2.3.1.9), encoded by NZ_DS480316_1_36.
- Acetyl-CoA + Propionyl-CoA ⇌ CoA + 2-Methylacetoacetyl-CoA in the cytosol. acetyl-CoA:propanoyl-CoA 2-C-acetyltransferase (EC 2.3.1.16, 2.3.1.9), encoded by NZ_DS480316_1_36.
- Acetyl-CoA + Butyryl-CoA ⇌ CoA + 3-Oxohexanoyl-CoA in the cytosol. butanoyl-CoA:acetyl-CoA C-butanoyltransferase (EC 2.3.1.16, 2.3.1.9), encoded by NZ_DS480316_1_36.
- Acetyl-CoA + Octanoyl-CoA ⇌ CoA + 3-Oxodecanoyl-CoA in the cytosol. Octanoyl-CoA:acetyl-CoA C-acyltransferase (EC 2.3.1.16, 2.3.1.9), encoded by NZ_DS480316_1_36.
- Acetyl-CoA + Myristoyl-CoA ⇌ CoA + 3-Oxopalmitoyl-CoA in the cytosol. myristoyl-CoA:acetylCoA C-myristoyltransferase (EC 2.3.1.16, 2.3.1.9), encoded by NZ_DS480316_1_36.
- Acetyl-CoA + Decanoyl-CoA ⇌ CoA + 3-Oxododecanoyl-CoA in the cytosol. Decanoyl-CoA:acetyl-CoA C-acyltransferase (EC 2.3.1.16, 2.3.1.9), encoded by NZ_DS480316_1_36.
- Acetyl-CoA + Hexanoyl-CoA ⇌ CoA + 3-Oxooctanoyl-CoA in the cytosol. Hexanoyl-CoA:acetyl-CoA C-acyltransferase (EC 2.3.1.16, 2.3.1.9), encoded by NZ_DS480316_1_36.
- CoA + Benzoyl acetyl-CoA ⇌ H+ + Acetyl-CoA + Benzoyl-CoA in the cytosol. rxn03796 (EC 2.3.1.16, 2.3.1.9), encoded by NZ_DS480316_1_36.
- Acetyl-CoA + Acyl-CoA ⇌ CoA + 3-Oxoacyl-CoA in the cytosol. Acyl-CoA:acetyl-CoA C-acyltransferase (EC 2.3.1.16, 2.3.1.9), encoded by NZ_DS480316_1_36.
- Acetyl-CoA + Lauroyl-CoA ⇌ CoA + 3-Oxotetradecanoyl-CoA in the cytosol. Lauroyl-CoA:acetyl-CoA C-acyltransferase (EC 2.3.1.16, 2.3.1.9), encoded by NZ_DS480316_1_36.
- Acetyl-CoA + OPC6-CoA ⇌ CoA + 3-Oxo-OPC8-CoA in the cytosol. rxn07681 (EC 2.3.1.16, 2.3.1.9), encoded by NZ_DS480316_1_36.
- Acetyl-CoA + OPC4-CoA ⇌ CoA + 3-Oxo-OPC6-CoA in the cytosol. rxn07685 (EC 2.3.1.16, 2.3.1.9), encoded by NZ_DS480316_1_36.
- Acetyl-CoA + (+)-7-Isojasmonic acid CoA ⇌ CoA + 3-Oxo-OPC4-CoA in the cytosol. rxn07689 (EC 2.3.1.16, 2.3.1.9), encoded by NZ_DS480316_1_36.
- Acetyl-CoA + (4Z,7Z,10Z,13Z,16Z,19Z)-Docosahexaenoyl-CoA ⇌ CoA + (6Z,9Z,12Z,15Z,18Z,21Z)-3-Oxotetracosahexa-6,9,12,15,18,21-enoyl-CoA in the cytosol. rxn07727 (EC 2.3.1.16, 2.3.1.9), encoded by NZ_DS480316_1_36.
- Acetyl-CoA + (4Z,7Z,10Z,13Z,16Z)-Docosapentaenoyl-CoA ⇌ CoA + (6Z,9Z,12Z,15Z,18Z)-3-Oxotetracosapenta-6,9,12,15,18-enoyl-CoA in the cytosol. rxn07743 (EC 2.3.1.16, 2.3.1.9), encoded by NZ_DS480316_1_36.
- CoA + 7-Methyl-3-oxo-6-octenoyl-CoA ⇌ Acetyl-CoA + 5-Methylhex-4-enoyl-CoA in the cytosol. 7-methyl-3-oxo-6-octenoyl-CoA:acetyl-CoA C-acyltransferase (EC 2.3.1.16, 2.3.1.9), encoded by NZ_DS480316_1_36.
- CoA + 5-Methyl-3-oxo-4-hexenoyl-CoA ⇌ H+ + Acetyl-CoA + Dimethylacryloyl-CoA in the cytosol. 3-methylcrotonyl-CoA:acetyl-CoA C-acyltransferase (EC 2.3.1.16, 2.3.1.9), encoded by NZ_DS480316_1_36.
- CoA + 3alpha,7alpha-Dihydroxy-5beta-24-oxocholestanoyl-CoA → Propionyl-CoA + Chenodeoxyglycocholoyl-CoA in the cytosol. acetyl-CoA C-acyltransferase, putative / 3-ketoacyl-CoA thiolase, putative (EC 2.3.1.16, 2.3.1.9), encoded by NZ_DS480316_1_36.
- CoA + 3-Oxostearoyl-CoA → H+ + Acetyl-CoA + Palmitoyl-CoA in the cytosol. 3-ketoacyl-CoA thiolase (EC 2.3.1.16, 2.3.1.9), encoded by NZ_DS480316_1_36.